Other Amino Acid Metabolism in Rhodobaca barguzinensis alga05
Subsystem of EMBL GEMs Rhodobaca barguzinensis alga05, a genome-scale metabolic model of Rhodobaca barguzinensis alga05. It holds 3 reactions and 5 genes.
The model file names no subsystems; reactions are grouped by the subsystem or pathway that their identifiers have in BiGG, VMH, KEGG or MetaCyc, so a group may be only a fragment of its pathway.

1. Choline dehydrogenase, EC 1.1.1.1
   Choline + Nicotinamide adenine dinucleotide → Betaine aldehyde + H+ + Nicotinamide adenine dinucleotide - reduced  (cytosol)
   Genes: WP_071479868.1 or WP_071480462.1

2. D amino acid oxidase, EC 1.4.3.3
   D-Alanine + H2O + O2 → Hydrogen peroxide + Ammonium + Pyruvate  (cytosol)
   Genes: WP_071479427.1

3. G glutamyltransferase, EC 2.3.2.2
   L-Alanine + Reduced glutathione → Cys-Gly + 5 L Glutamyl L alanine  (cytosol)
   Genes: WP_071478914.1 and WP_071481817.1